Glycerophospholipid metabolism in Brucella melitensis (strain M5-90)
Subsystem of Path2Models BMID000000140555, a genome-scale metabolic model of Brucella melitensis (strain M5-90). It holds 23 reactions and 16 genes.
The model assigns no subsystems; reactions are grouped by the KEGG pathway of their KEGG reaction, so a group may be only a fragment of its pathway. Arrows are two-way because the pipeline did not curate directions.

1. CDP-diacylglycerol:L-serine 3-phosphatidyltransferase (MNXR58187_i), EC 2.7.8.8
   H(+) + CMP + 3-sn-phosphatidyl-L-serine <-> a CDP-diacylglycerol + L-serine  (intracellular)
   Genes: BM590_A0464

2. CDP-diacylglycerol:choline O-phosphatidyltransferase (MNXR26340_i), EC 2.7.8.24
   H(+) + a 1,2-diacyl-sn-glycero-3-phosphocholine + CMP <-> a CDP-diacylglycerol + choline  (intracellular)
   Genes: BM590_B0544

3. CTP:phosphatidate cytidyltransferase (MNXR5890_i), EC 2.7.7.41
   H(+) + diphosphate(3-) + a CDP-diacylglycerol <-> H(+) + a 1,2-diacylglycerol-3-phosphate + CTP(3-)  (intracellular)
   Genes: BM590_A1156

4. acyl-CoA:1-acyl-sn-glycerol-3-phosphate 2-O-acyltransferase (MNXR7806_i), EC 2.3.1.51
   a 1,2-diacylglycerol-3-phosphate + CoA <-> 1-acyl-sn-glycerol 3-phosphate + acyl-CoA  (intracellular)
   Genes: BM590_A1980 or BM590_A2140

5. acyl-CoA:sn-glycerol-3-phosphate 1-O-acyltransferase (MNXR6027_i), EC 2.3.1.15
   CoA + 1-acyl-sn-glycerol 3-phosphate <-> acyl-CoA + sn-glycerol 3-phosphate(2-)  (intracellular)
   Genes: BM590_A0784 or BM590_B0573

6. sn-Glycerol-3-phosphate:NAD+ 2-oxidoreductase (MNXR2438_i), EC 1.1.1.261, 1.1.1.8, 1.1.1.94
   H(+) + NADH(2-) + glycerone phosphate <-> sn-glycerol 3-phosphate(2-) + NAD(+)  (intracellular)
   Genes: BM590_A1874

7. sn-Glycerol-3-phosphate:NADP+ 2-oxidoreductase (MNXR2439_i), EC 1.1.1.261, 1.1.1.94
   H(+) + NADPH + glycerone phosphate <-> NADP(+) + sn-glycerol 3-phosphate(2-)  (intracellular)
   Genes: BM590_A1874

8. sn-Glycerol-3-phosphate:(acceptor) 2-oxidoreductase (MNXR55514_i), EC 1.1.5.3, 1.1.99.5
   H(+) + sn-glycerol 3-phosphate(2-) + FAD <-> H(+) + FADH2 + glycerone phosphate  (intracellular)
   Genes: BM590_A0207 or BM590_B0828

9. CDP-diacylglycerol:sn-glycerol-3-phosphate 3-phosphatidyltransferase (MNXR1099_i), EC 2.7.8.5
   H(+) + CMP + 3-(3-sn-phosphatidyl)-sn-glycerol 1-phosphate <-> a CDP-diacylglycerol + sn-glycerol 3-phosphate(2-)  (intracellular)
   Genes: BM590_A0712

10. CDP-diacylglycerol:phosphatidylglycerol 3-phosphatidyltransferase (MNXR59314_i), EC 2.7.8.-, 2.7.8.5
   H(+) + CMP + a cardiolipin <-> a CDP-diacylglycerol + sn-glycerol 3-phosphate(2-)  (intracellular)
   Genes: BM590_B1034

11. R07390 (MNXR56282_i), EC 2.7.8.-
   alditol + a cardiolipin <-> 2 sn-glycerol 3-phosphate(2-)  (intracellular)
   Genes: BM590_B1034

12. ATP:1,2-diacylglycerol 3-phosphotransferase (MNXR1417_i), EC 2.7.1.107
   H(+) + a 1,2-diacylglycerol-3-phosphate + ADP <-> ATP + 1,2-diacyl-sn-glycerol  (intracellular)
   Genes: BM590_A1015

13. 1,2-diacyl-sn-glycerol 3-phosphate phosphohydrolase (MNXR4097_i), EC 3.1.3.4, 3.1.3.81
   1,2-diacyl-sn-glycerol + phosphate <-> a 1,2-diacylglycerol-3-phosphate + H2O  (intracellular)
   Genes: BM590_A1015

14. CTP:1,2-diacyl-sn-glycerol 3-phosphotransferase (MNXR61271_i), EC 2.7.1.174
   H(+) + a 1,2-diacylglycerol-3-phosphate + CDP <-> 1,2-diacyl-sn-glycerol + CTP(3-)  (intracellular)
   Genes: BM590_A1015

15. L-1-phosphatidylethanolamine:L-serine phosphatidyltransferase (MNXR57369_i), EC 2.7.8.29
   ethanolamine + 3-sn-phosphatidyl-L-serine <-> sn-glycero-3-phosphoethanolamine zwitterion + L-serine  (intracellular)
   Genes: BM590_A0463

16. 1-Acyl-sn-glycero-3-phosphoethanolamine aldehydohydrolase (MNXR56242_i), EC 3.1.1.5
   H2O + 1-acyl-sn-glycero-3-phosphoethanolamine <-> H(+) + sn-glycero-3-phosphoethanolamine zwitterion + fatty acid anion  (intracellular)
   Genes: BM590_B0049

17. L-2-Lysophosphatidylethanolamine aldehydohydrolase (MNXR5602_i), EC 3.1.1.5
   H2O + 2-acyl-sn-glycero-3-phosphoethanolamine <-> sn-glycero-3-phosphoethanolamine zwitterion + fatty acid anion  (intracellular)
   Genes: BM590_B0049

18. R02744 (MNXR56382_i), EC 3.1.1.5
   H2O + 2-acylglycerophosphocholine <-> H(+) + L-alpha-glycerophosphocholine + fatty acid anion  (intracellular)
   Genes: BM590_B0049

19. 1-Acyl-sn-glycero-3-phosphocholine acylhydrolase (MNXR54747_i), EC 3.1.1.4, 3.1.1.5
   H2O + 1-acylglycerophosphocholine <-> L-alpha-glycerophosphocholine + fatty acid anion  (intracellular)
   Genes: BM590_B0049

20. Phsophatidyl-L-serine carboxy-lyase (MNXR56304_i), EC 4.1.1.65
   H(+) + 3-sn-phosphatidyl-L-serine <-> CO(2) + sn-glycero-3-phosphoethanolamine zwitterion  (intracellular)
   Genes: BM590_A0463

21. S-Adenosyl-L-methionine:phosphatidylethanolamine N-methyltransferase (MNXR56801_i), EC 2.1.1.17
   H(+) + S-adenosyl-L-homocysteine + phosphatidyl-N-methylethanolamine <-> S-adenosyl-L-methionine + sn-glycero-3-phosphoethanolamine zwitterion  (intracellular)
   Genes: BM590_A2117

22. S-Adenosyl-L-methionine:phosphatidyl-N-dimethylethanolamine N-methyltransferase (MNXR35594_i), EC 2.1.1.16, 2.1.1.71
   H(+) + a 1,2-diacyl-sn-glycero-3-phosphocholine + S-adenosyl-L-homocysteine <-> S-adenosyl-L-methionine + phosphatidyl-N,N-dimethylethanolamine  (intracellular)
   Genes: BM590_A2117

23. S-Adenosyl-L-methionine:phosphatidyl-N-methylethanolamine N-methyltransferase (MNXR48573_i), EC 2.1.1.16, 2.1.1.71
   H(+) + S-adenosyl-L-homocysteine + phosphatidyl-N,N-dimethylethanolamine <-> S-adenosyl-L-methionine + phosphatidyl-N-methylethanolamine  (intracellular)
   Genes: BM590_A2117